One subsystem of Clostridium_sp_M62 (aitorres2/Analysis-of-Metabolic-Interactions-in-a-Synthetic-Consortium-Including-Butyrogenic-Gut-Microbes), a genome-scale metabolic model of an organism or community that the file does not name: 3 reactions and 1 gene.

1. S-Adenosyl-L-methionine:uroporphyrin-III C-methyltransferase, EC 2.1.1.107
   2 S-Adenosyl-L-methionine + UroporphyrinogenIII <-> H+ + 2 S-Adenosyl-homocysteine + Precorrin 2  (cytosol)
   Genes: contig_5_35923_34367
   KEGG R03194; MetaNetX MNXR105137

2. S-adenosyl-L-methionine:uroporphyrinogen-III C-methyltransferase, EC 2.1.1.107
   S-Adenosyl-L-methionine + UroporphyrinogenIII <-> H+ + S-Adenosyl-homocysteine + Precorrin 1  (cytosol)
   Genes: contig_5_35923_34367
   KEGG R07237; MetaNetX MNXR110922

3. S-adenosyl-L-methionine:precorrin-1 C-methyltransferase, EC 2.1.1.107
   S-Adenosyl-L-methionine + Precorrin 1 <-> S-Adenosyl-homocysteine + Precorrin 2  (cytosol)
   Genes: contig_5_35923_34367
   KEGG R07238; MetaNetX MNXR110923

Subsystem: siroheme biosynthesis